EMBL GEMs Actinomyces johnsonii F0542: Pyruvate metabolism
Organism: Actinomyces johnsonii F0542
8 reactions and 7 genes.
The model file names no subsystems; reactions are grouped by the subsystem or pathway that their identifiers have in BiGG, VMH, KEGG or MetaCyc, so a group may be only a fragment of its pathway.

1. Acetate kinase (ACKr), EC 2.7.2.15
   Acetate + ATP ⇌ Acetyl phosphate + ADP  (cytosol)
   Genes: WP_021610453.1 or WP_034473933.1

2. Phosphotransacetylase (PTAr), EC 2.3.1.8
   Acetyl-CoA + Phosphate ⇌ Acetyl phosphate + Coenzyme A  (cytosol)
   Genes: WP_034473935.1

3. Acetyl-CoA synthetase (ACS), EC 6.2.1.1
   Acetate + ATP + Coenzyme A → Acetyl-CoA + AMP + Diphosphate  (cytosol)
   Genes: WP_034472316.1

4. Alcohol dehydrogenase (ethanol) (ALCD2x), EC 1.1.1.71
   Ethanol + Nicotinamide adenine dinucleotide ⇌ Acetaldehyde + H+ + Nicotinamide adenine dinucleotide - reduced  (cytosol)
   Genes: WP_021609699.1

5. Aldose reductase (acetol) (ALR3)
   Acetol + H+ + Nicotinamide adenine dinucleotide phosphate - reduced → (S)-Propane-1,2-diol + Nicotinamide adenine dinucleotide phosphate  (cytosol)

6. D-Lactaldehyde NAD+ oxidoreductase (glutathione-formylating) (LALDO)
   Reduced glutathione + D-Lactaldehyde + Nicotinamide adenine dinucleotide ⇌ H+ + (R)-S-Lactoylglutathione + Nicotinamide adenine dinucleotide - reduced  (cytosol)
   Genes: WP_021609699.1

7. Pyruvate formate lyase (PFL), EC 2.3.1.54
   Coenzyme A + Pyruvate → Acetyl-CoA + Formate  (cytosol)
   Genes: WP_009233079.1 or (WP_009233079.1 and WP_021609795.1)

8. Pyruvate decarboxylase (PYRDC), EC 4.1.1.1
   H+ + Pyruvate → Acetaldehyde + CO2  (cytosol)
   Genes: WP_021609699.1

Genes: WP_021610453.1, WP_034473933.1, WP_034472316.1, WP_021609699.1, WP_009233079.1, WP_021609795.1, WP_034473935.1